# O-Antigen nucleotide sugar biosynthesis - Zymomonas mobilis subsp. mobilis ATCC 10988
KEGG pathway zmm00541
Organism: Zymomonas mobilis subsp. mobilis ATCC 10988 (Prokaryotes > Bacteria > Alphaproteobacteria > Zymomonas)
Derived from the reference map by orthology, which does not show that the pathway is active here.
Class: Metabolism > Glycan biosynthesis and metabolism

## dTDP-L-Rha biosynthesis, Glc-1P => dTDP-L-Rha (module M00793, complete in this genome)
(1) D-Glucose 1-phosphate => dTDP-glucose. dTTP + D-Glucose 1-phosphate <=> Diphosphate + dTDP-glucose (R02328, EC 2.7.7.24). Catalysed by glucose-1-phosphate thymidylyltransferase: Zmob_1658.
(2) dTDP-glucose => dTDP-4-oxo-6-deoxy-D-glucose. dTDP-glucose <=> dTDP-4-oxo-6-deoxy-D-glucose + H2O (R06513, EC 4.2.1.46). Catalysed by dTDP-glucose 4,6-dehydratase: Zmob_1659.
(3) dTDP-4-oxo-6-deoxy-D-glucose <=> dTDP-4-dehydro-beta-L-rhamnose (R06514, EC 5.1.3.13). Catalysed by dTDP-4-dehydrorhamnose 3,5-epimerase: Zmob_1657.
(4) dTDP-4-dehydro-beta-L-rhamnose => dTDP-L-rhamnose. dTDP-L-rhamnose + NADP+ <=> dTDP-4-dehydro-beta-L-rhamnose + NADPH + H+ (R02777, EC 1.1.1.133). Catalysed by dTDP-4-dehydrorhamnose reductase: Zmob_1656.

## Further reactions
  UDP-glucose => UDP-glucuronate. UDP-glucose + H2O + 2 NAD+ <=> UDP-glucuronate + 2 NADH + 2 H+ (R00286, EC 1.1.1.22). Catalysed by UDPglucose 6-dehydrogenase: Zmob_0475.
  D-Mannose 1-phosphate <=> GDP-mannose. GTP + D-Mannose 1-phosphate <=> Diphosphate + GDP-mannose (R00885, EC 2.7.7.13). Catalysed by mannose-1-phosphate guanylyltransferase: Zmob_0103.
  D-Glucose 1-phosphate <=> UDP-glucose. UTP + D-Glucose 1-phosphate <=> Diphosphate + UDP-glucose (R00289, EC 2.7.7.9). Catalysed by UTP--glucose-1-phosphate uridylyltransferase: Zmob_1379.
  N-Acetyl-alpha-D-glucosamine 1-phosphate => UDP-N-acetyl-alpha-D-glucosamine. UTP + N-Acetyl-alpha-D-glucosamine 1-phosphate <=> Diphosphate + UDP-N-acetyl-alpha-D-glucosamine (R00416, EC 2.7.7.23). Catalysed by bifunctional UDP-N-acetylglucosamine pyrophosphorylase / glucosamine-1-phosphate N-acetyltransferase: Zmob_1024.

## Other genes on the map
  Zmob_0541: UDP-glucose 4-epimerase [K01784; EC 5.1.3.2]
  Zmob_0545: UDP-galactopyranose mutase [K01854; EC 5.4.99.9]
  Zmob_0362: NAD-dependent epimerase/dehydratase [K08679; EC 5.1.3.6]
  Zmob_0882: Phosphomannomutase [K01840; EC 5.4.2.8]

## Modules complete in this genome
  dTDP-L-Rha biosynthesis, Glc-1P => dTDP-L-Rha (M00793)
